A KEGG organism pathway
Organism: Desulfitobacterium elongatum NIT-TF6
Genes are placed on KEGG's reference pathway by orthology. The organism may not use every step.
Only part of this genome's gene assignments is listed here.

## Reactions
  Sulfite => Protein-trisulfide. Protein-trisulfide + NAD+ + 3 H2O <=> Protein dithiol + Sulfite + NADH + H+ (R00861, EC 1.8.1.22). Catalysed by dissimilatory sulfite reductase alpha subunit: dsrA (DESULF6_43040).

Name of this pathway: Sulfur cycle - Desulfitobacterium elongatum NIT-TF6
KEGG pathway delo01320
Class: Pathway map

Sulfur is one of the six most common chemical elements CHNOPS that constitute living organisms. This map shows a biogeochemical cycle of sulfur compounds and how different microorganisms are responsible for chemical transformations under different environments including atmospheric, hydrospheric and lithospheric environments. Details of chemical reactions and responsible enzymes are shown in map00920 for Sulfur metabolism. Here chemical transformations are represented by KEGG modules, including sulfur reduction from elemental sulfur to hydrogen sulfide by sulfur-reducing bacteria and archaea, sulfide oxidation from hydrogen sulfide to elemental sulfur by sulfur-oxidizing phototrophs, sulfur oxidataion from thiosulfate to sulfate by sulfur-oxidizing chemotrophs, dissimilatory sulfate reduction by sulfate-reducing bacteria and archaea, and assimilatory sulfate reduction by both prokaryotes and eukaryotes excluding animals.
